Pathway: 2-Oxocarboxylic acid metabolism - Paenibacillus sp. 32O-W
KEGG pathway pow01210
Organism: Paenibacillus sp. 32O-W (Prokaryotes > Bacteria > Bacilli > Paenibacillus)
Genes are placed on KEGG's reference pathway by orthology. The organism may not use every step.
Class: Pathway map

[Valine/isoleucine biosynthesis, pyruvate => valine / 2-oxobutanoate => isoleucine (module M00019, complete in this genome)]
Step 1: Pyruvate => (S)-2-Acetolactate. (S)-2-Acetolactate + CO2 <=> 2 Pyruvate (R00226, EC 2.2.1.6). Catalysed by acetolactate synthase I/II/III large subunit: IJ21_29190, IJ21_40170; acetolactate synthase I/III small subunit: IJ21_40160.
Step 2: (S)-2-Acetolactate <=> 3-Hydroxy-3-methyl-2-oxobutanoic acid (R05071, EC 1.1.1.86). Catalysed by ketol-acid reductoisomerase: IJ21_40150.
Step 3: 3-Hydroxy-3-methyl-2-oxobutanoic acid => (R)-2,3-Dihydroxy-3-methylbutanoate. (R)-2,3-Dihydroxy-3-methylbutanoate + NADP+ <=> 3-Hydroxy-3-methyl-2-oxobutanoic acid + NADPH + H+ (R04440, EC 1.1.1.86). Catalysed by ketol-acid reductoisomerase: IJ21_40150.
Alternative to steps 2-3: (S)-2-Acetolactate => (R)-2,3-Dihydroxy-3-methylbutanoate. (R)-2,3-Dihydroxy-3-methylbutanoate + NADP+ <=> (S)-2-Acetolactate + NADPH + H+ (R04439, EC 1.1.1.86). Catalysed by ketol-acid reductoisomerase: IJ21_40150.
Step 4: (R)-2,3-Dihydroxy-3-methylbutanoate => 3-Methyl-2-oxobutanoic acid. (R)-2,3-Dihydroxy-3-methylbutanoate <=> 3-Methyl-2-oxobutanoic acid + H2O (R04441, EC 4.2.1.9). Catalysed by dihydroxy-acid dehydratase: IJ21_16570.
Step 5: 3-Methyl-2-oxobutanoic acid <=> L-Valine. L-Valine + 2-Oxoglutarate <=> 3-Methyl-2-oxobutanoic acid + L-Glutamate (R01214, EC 2.6.1.42). Catalysed by branched-chain amino acid aminotransferase: IJ21_16090.
Step 6: New starting compound: 2-Oxobutanoate => (S)-2-Aceto-2-hydroxybutanoate. Pyruvate + 2-Oxobutanoate <=> (S)-2-Aceto-2-hydroxybutanoate + CO2 (R08648, EC 2.2.1.6). Catalysed by acetolactate synthase I/II/III large subunit: IJ21_29190, IJ21_40170; acetolactate synthase I/III small subunit: IJ21_40160.
Step 7: (S)-2-Aceto-2-hydroxybutanoate <=> (R)-3-Hydroxy-3-methyl-2-oxopentanoate (R05069, EC 1.1.1.86). Catalysed by ketol-acid reductoisomerase: IJ21_40150.
Step 8: (R)-3-Hydroxy-3-methyl-2-oxopentanoate => (R)-2,3-Dihydroxy-3-methylpentanoate. (R)-2,3-Dihydroxy-3-methylpentanoate + NADP+ <=> (R)-3-Hydroxy-3-methyl-2-oxopentanoate + NADPH + H+ (R05068, EC 1.1.1.86). Catalysed by ketol-acid reductoisomerase: IJ21_40150.
Step 9: (R)-2,3-Dihydroxy-3-methylpentanoate => (S)-3-Methyl-2-oxopentanoic acid. (R)-2,3-Dihydroxy-3-methylpentanoate <=> (S)-3-Methyl-2-oxopentanoic acid + H2O (R05070, EC 4.2.1.9). Catalysed by dihydroxy-acid dehydratase: IJ21_16570.
Step 10: (S)-3-Methyl-2-oxopentanoic acid <=> L-Isoleucine. L-Isoleucine + 2-Oxoglutarate <=> (S)-3-Methyl-2-oxopentanoic acid + L-Glutamate (R02199, EC 2.6.1.42). Catalysed by branched-chain amino acid aminotransferase: IJ21_16090.

[Citrate cycle, first carbon oxidation, oxaloacetate => 2-oxoglutarate (module M00010, complete in this genome)]
Step 1: Oxaloacetate + Acetyl-CoA => Citrate. Citrate + CoA <=> Acetyl-CoA + H2O + Oxaloacetate (R00351, EC 2.3.3.5). Catalysed by 2-methylcitrate synthase: IJ21_14990.
Step 2: Citrate => Isocitrate. Citrate <=> cis-Aconitate + H2O (R01325, EC 4.2.1.3). Catalysed by aconitate hydratase A / 2-methylisocitrate dehydratase: IJ21_46830. Then: Isocitrate <=> cis-Aconitate + H2O (R01900, EC 4.2.1.3). Catalysed by aconitate hydratase A / 2-methylisocitrate dehydratase: IJ21_46830. Alternatively: Citrate <=> Isocitrate (R01324, EC 4.2.1.3). Catalysed by aconitate hydratase A / 2-methylisocitrate dehydratase: IJ21_46830.
Step 3: Isocitrate => 2-Oxoglutarate. Isocitrate + NADP+ <=> Oxalosuccinate + NADPH + H+ (R01899, EC 1.1.1.42). Catalysed by isocitrate dehydrogenase: IJ21_15000. Then: Oxalosuccinate <=> 2-Oxoglutarate + CO2 (R00268, EC 1.1.1.42). Catalysed by isocitrate dehydrogenase: IJ21_15000. Alternatively: Isocitrate + NADP+ <=> 2-Oxoglutarate + CO2 + NADPH + H+ (R00267, EC 1.1.1.42). Catalysed by isocitrate dehydrogenase: IJ21_15000.

[Ornithine biosynthesis, glutamate => ornithine (module M00028, complete in this genome)]
Step 1: L-Glutamate => N-Acetyl-L-glutamate. Acetyl-CoA + L-Glutamate <=> CoA + N-Acetyl-L-glutamate (R00259, EC 2.3.1.1). Catalysed by amino-acid N-acetyltransferase: IJ21_18680; glutamate N-acetyltransferase / amino-acid N-acetyltransferase: IJ21_06820.
Step 2: N-Acetyl-L-glutamate => N-Acetyl-L-glutamate 5-phosphate. ATP + N-Acetyl-L-glutamate <=> ADP + N-Acetyl-L-glutamate 5-phosphate (R02649, EC 2.7.2.8). Catalysed by acetylglutamate kinase: IJ21_06830.
Step 3: N-Acetyl-L-glutamate 5-phosphate => N-Acetyl-L-glutamate 5-semialdehyde. N-Acetyl-L-glutamate 5-semialdehyde + Orthophosphate + NADP+ <=> N-Acetyl-L-glutamate 5-phosphate + NADPH + H+ (R03443, EC 1.2.1.38). Catalysed by N-acetyl-gamma-glutamyl-phosphate reductase: IJ21_06810.
Step 4: N-Acetyl-L-glutamate 5-semialdehyde => N-Acetylornithine. N-Acetylornithine + 2-Oxoglutarate <=> N-Acetyl-L-glutamate 5-semialdehyde + L-Glutamate (R02283, EC 2.6.1.11). Catalysed by acetylornithine/N-succinyldiaminopimelate aminotransferase: IJ21_06840.
Step 5: N-Acetylornithine => L-Ornithine. N-Acetylornithine + L-Glutamate <=> L-Ornithine + N-Acetyl-L-glutamate (R02282, EC 2.3.1.35). Catalysed by glutamate N-acetyltransferase / amino-acid N-acetyltransferase: IJ21_06820.

[Leucine biosynthesis, 2-oxoisovalerate => 2-oxoisocaproate (module M00432, complete in this genome)]
Step 1: 3-Methyl-2-oxobutanoic acid + Acetyl-CoA => alpha-Isopropylmalate. alpha-Isopropylmalate + CoA <=> Acetyl-CoA + 3-Methyl-2-oxobutanoic acid + H2O (R01213, EC 2.3.3.13). Catalysed by 2-isopropylmalate synthase: IJ21_35690, IJ21_40140, IJ21_42990.
Step 2: alpha-Isopropylmalate => (2R,3S)-3-Isopropylmalate. alpha-Isopropylmalate <=> 2-Isopropylmaleate + H2O (R03968, EC 4.2.1.33). Catalysed by 3-isopropylmalate/(R)-2-methylmalate dehydratase large subunit: IJ21_24310; 3-isopropylmalate/(R)-2-methylmalate dehydratase small subunit: IJ21_24320. Then: (2R,3S)-3-Isopropylmalate <=> 2-Isopropylmaleate + H2O (R04001, EC 4.2.1.33). Catalysed by 3-isopropylmalate/(R)-2-methylmalate dehydratase large subunit: IJ21_24310; 3-isopropylmalate/(R)-2-methylmalate dehydratase small subunit: IJ21_24320.
Step 3: (2R,3S)-3-Isopropylmalate => 4-Methyl-2-oxopentanoate. (2R,3S)-3-Isopropylmalate + NAD+ <=> (2S)-2-Isopropyl-3-oxosuccinate + NADH + H+ (R04426, EC 1.1.1.85). Catalysed by 3-isopropylmalate dehydrogenase: IJ21_40130. Then: 4-Methyl-2-oxopentanoate + CO2 <=> (2S)-2-Isopropyl-3-oxosuccinate (R01652). Non-enzymatic.

[Ectoine biosynthesis, aspartate => ectoine (module M00033, complete in this genome)]
Step 1: L-Aspartate => 4-Phospho-L-aspartate. ATP + L-Aspartate <=> ADP + 4-Phospho-L-aspartate (R00480, EC 2.7.2.4). Catalysed by aspartate kinase: IJ21_22090, IJ21_30220.
Step 2: 4-Phospho-L-aspartate => L-Aspartate 4-semialdehyde. L-Aspartate 4-semialdehyde + Orthophosphate + NADP+ <=> 4-Phospho-L-aspartate + NADPH + H+ (R02291, EC 1.2.1.11). Catalysed by aspartate-semialdehyde dehydrogenase: IJ21_22080.
Step 3: L-Aspartate 4-semialdehyde => L-2,4-Diaminobutanoate. L-Glutamate + L-Aspartate 4-semialdehyde <=> 2-Oxoglutarate + L-2,4-Diaminobutanoate (R06977, EC 2.6.1.76). Catalysed by diaminobutyrate-2-oxoglutarate transaminase: IJ21_09500, IJ21_46110.
Step 4: L-2,4-Diaminobutanoate => N(gamma)-Acetyldiaminobutyrate. L-2,4-Diaminobutanoate + Acetyl-CoA <=> N(gamma)-Acetyldiaminobutyrate + CoA (R06978, EC 2.3.1.178). Catalysed by L-2,4-diaminobutyric acid acetyltransferase: IJ21_09490.
Step 5: N(gamma)-Acetyldiaminobutyrate => Ectoine. N(gamma)-Acetyldiaminobutyrate <=> H2O + Ectoine (R06979, EC 4.2.1.108). Catalysed by L-ectoine synthase: IJ21_09510.

[Isoleucine biosynthesis, pyruvate => 2-oxobutanoate (module M00535, partly present)]
Step 1: Pyruvate => (R)-2-Methylmalate. Reaction R07399. No gene is listed for this step.
Step 2: (R)-2-Methylmalate => 2-Methylmaleate. (R)-2-Methylmalate <=> 2-Methylmaleate + H2O (R03896, EC 4.2.1.35). Catalysed by 3-isopropylmalate/(R)-2-methylmalate dehydratase large subunit: IJ21_24310; 3-isopropylmalate/(R)-2-methylmalate dehydratase small subunit: IJ21_24320.
Step 3: 2-Methylmaleate => D-erythro-3-Methylmalate. 2-Methylmaleate + H2O <=> D-erythro-3-Methylmalate (R03898, EC 4.2.1.35). Catalysed by 3-isopropylmalate/(R)-2-methylmalate dehydratase large subunit: IJ21_24310; 3-isopropylmalate/(R)-2-methylmalate dehydratase small subunit: IJ21_24320.
Step 4: D-erythro-3-Methylmalate => 2-Oxobutanoate. 2-Oxobutanoate + CO2 + NADH + H+ <=> D-erythro-3-Methylmalate + NAD+ (R00994, EC 1.1.1.85). Catalysed by 3-isopropylmalate dehydrogenase: IJ21_40130.

[Further reactions]
2-Oxoglutarate => Succinyl-CoA. 2 Reduced ferredoxin + Succinyl-CoA + CO2 + 2 H+ <=> 2 Oxidized ferredoxin + 2-Oxoglutarate + CoA (R01197, EC 1.2.7.11, 1.2.7.3). Catalysed by 2-oxoglutarate/2-oxoacid ferredoxin oxidoreductase subunit alpha: IJ21_22320; 2-oxoglutarate/2-oxoacid ferredoxin oxidoreductase subunit beta: IJ21_22330.
2-Oxoglutarate => Succinyl-CoA. 2-Oxoglutarate + CoA + NAD+ <=> Succinyl-CoA + CO2 + NADH + H+ (R08549, EC 1.2.1.105). Catalysed by 2-oxoglutarate dehydrogenase E1 component: IJ21_29580; dihydrolipoyl dehydrogenase: IJ21_25810, IJ21_29910; 2-oxoglutarate dehydrogenase E2 component (dihydrolipoamide succinyltransferase): IJ21_29570.
2-Oxoadipate => Glutaryl-CoA. 2-Oxoadipate + CoA + NAD+ <=> Glutaryl-CoA + CO2 + NADH + H+ (R01933, EC 1.2.1.-). Catalysed by dihydrolipoyl dehydrogenase: IJ21_25810, IJ21_29910; 2-oxoglutarate dehydrogenase E2 component (dihydrolipoamide succinyltransferase): IJ21_29570.
2-Oxoadipate <=> L-2-Aminoadipate. L-2-Aminoadipate + 2-Oxoglutarate <=> 2-Oxoadipate + L-Glutamate (R01939, EC 2.6.1.39). Catalysed by 2-aminoadipate transaminase: IJ21_14290.
Pyruvate => Acetyl-CoA. Pyruvate + CoA + NAD+ <=> Acetyl-CoA + CO2 + NADH + H+ (R00209, EC 1.2.1.104). Catalysed by pyruvate dehydrogenase E1 component subunit alpha: IJ21_25780; pyruvate dehydrogenase E1 component subunit beta: IJ21_25790; dihydrolipoyl dehydrogenase: IJ21_25810, IJ21_29910; pyruvate dehydrogenase E2 component (dihydrolipoyllysine-residue acetyltransferase): IJ21_25800.
Pyruvate => Acetyl-CoA. 2 Reduced ferredoxin + Acetyl-CoA + CO2 + 2 H+ <=> 2 Oxidized ferredoxin + Pyruvate + CoA (R01196, EC 1.2.7.1, 1.2.7.11). Catalysed by pyruvate ferredoxin oxidoreductase alpha subunit: IJ21_26380; pyruvate ferredoxin oxidoreductase gamma subunit: IJ21_26370; 2-oxoglutarate/2-oxoacid ferredoxin oxidoreductase subunit alpha: IJ21_22320; 2-oxoglutarate/2-oxoacid ferredoxin oxidoreductase subunit beta: IJ21_22330.
3-Methyl-2-oxobutanoic acid => 2-Methylpropanoyl-CoA. 3-Methyl-2-oxobutanoic acid + CoA + NAD+ <=> 2-Methylpropanoyl-CoA + CO2 + NADH + H+ (R01210, EC 1.2.1.25). Catalysed by 2-oxoisovalerate dehydrogenase E1 component subunit alpha: IJ21_29900; 2-oxoisovalerate dehydrogenase E1 component subunit beta: IJ21_29890; dihydrolipoyl dehydrogenase: IJ21_25810, IJ21_29910; 2-oxoisovalerate dehydrogenase E2 component (dihydrolipoyl transacylase): IJ21_29880.
2-Oxobutanoate => Propanoyl-CoA. 2 Oxidized ferredoxin + 2-Oxobutanoate + CoA <=> 2 Reduced ferredoxin + Propanoyl-CoA + CO2 + 2 H+ (R01199, EC 1.2.7.1). Catalysed by pyruvate ferredoxin oxidoreductase alpha subunit: IJ21_26380; pyruvate ferredoxin oxidoreductase gamma subunit: IJ21_26370.
2-Oxobutanoate <=> (S)-2-Aminobutanoate. (S)-2-Aminobutanoate + 2-Oxoglutarate <=> 2-Oxobutanoate + L-Glutamate (R10991, EC 2.6.1.42). Catalysed by branched-chain amino acid aminotransferase: IJ21_16090.
(S)-3-Methyl-2-oxopentanoic acid => (S)-2-Methylbutanoyl-CoA. (S)-3-Methyl-2-oxopentanoic acid + CoA + NAD+ <=> (S)-2-Methylbutanoyl-CoA + CO2 + NADH + H+ (R03171, EC 1.2.1.25). Catalysed by 2-oxoisovalerate dehydrogenase E1 component subunit alpha: IJ21_29900; 2-oxoisovalerate dehydrogenase E1 component subunit beta: IJ21_29890; dihydrolipoyl dehydrogenase: IJ21_25810, IJ21_29910; 2-oxoisovalerate dehydrogenase E2 component (dihydrolipoyl transacylase): IJ21_29880.
alpha-Isopropylmalate => (2R,3S)-3-Isopropylmalate. (2R,3S)-3-Isopropylmalate <=> alpha-Isopropylmalate (R10170, EC 4.2.1.33). Catalysed by 3-isopropylmalate/(R)-2-methylmalate dehydratase large subunit: IJ21_24310; 3-isopropylmalate/(R)-2-methylmalate dehydratase small subunit: IJ21_24320.
(2R,3S)-3-Isopropylmalate => 4-Methyl-2-oxopentanoate. (2R,3S)-3-Isopropylmalate + NAD+ <=> 4-Methyl-2-oxopentanoate + CO2 + NADH + H+ (R10052, EC 1.1.1.85). Catalysed by 3-isopropylmalate dehydrogenase: IJ21_40130.
4-Methyl-2-oxopentanoate <=> L-Leucine. L-Leucine + 2-Oxoglutarate <=> 4-Methyl-2-oxopentanoate + L-Glutamate (R01090, EC 2.6.1.42). Catalysed by branched-chain amino acid aminotransferase: IJ21_16090.
4-Methyl-2-oxopentanoate => 3-Methylbutanoyl-CoA. 4-Methyl-2-oxopentanoate + CoA + NAD+ <=> 3-Methylbutanoyl-CoA + CO2 + NADH + H+ (R01651, EC 1.2.1.25). Catalysed by 2-oxoisovalerate dehydrogenase E1 component subunit alpha: IJ21_29900; 2-oxoisovalerate dehydrogenase E1 component subunit beta: IJ21_29890; dihydrolipoyl dehydrogenase: IJ21_25810, IJ21_29910; 2-oxoisovalerate dehydrogenase E2 component (dihydrolipoyl transacylase): IJ21_29880.
L-Alanine <=> Pyruvate. L-Alanine + Glyoxylate <=> Pyruvate + Glycine (R00369, EC 2.6.1.-). Catalysed by 2-aminoadipate transaminase: IJ21_14290.
2-(2'-Methylthio)ethylmalic acid <=> 3-(2'-Methylthio)ethylmalic acid (R08620, EC 4.2.1.170). Catalysed by 3-isopropylmalate/(R)-2-methylmalate dehydratase large subunit: IJ21_24310.
Links 2-Oxo-5-methylthiopentanoic acid and Homomethionine. 2-Oxo-5-methylthiopentanoic acid + L-Amino acid <=> Homomethionine + 2-Oxo acid (R08622, EC 2.6.1.-). Catalysed by branched-chain amino acid aminotransferase: IJ21_16090.
2-(3'-Methylthio)propylmalic acid <=> 3-(3'-Methylthio)propylmalic acid (R08624, EC 4.2.1.170). Catalysed by 3-isopropylmalate/(R)-2-methylmalate dehydratase large subunit: IJ21_24310.
Links 2-Oxo-6-methylthiohexanoic acid and Dihomomethionine. 2-Oxo-6-methylthiohexanoic acid + L-Amino acid <=> Dihomomethionine + 2-Oxo acid (R08626, EC 2.6.1.-). Catalysed by branched-chain amino acid aminotransferase: IJ21_16090.
2-(4'-Methylthio)butylmalic acid <=> 3-(4'-Methylthio)butylmalic acid (R08628, EC 4.2.1.170). Catalysed by 3-isopropylmalate/(R)-2-methylmalate dehydratase large subunit: IJ21_24310.
2-(5'-Methylthio)pentylmalic acid <=> 3-(5'-Methylthio)pentylmalic acid (R08634, EC 4.2.1.170). Catalysed by 3-isopropylmalate/(R)-2-methylmalate dehydratase large subunit: IJ21_24310.
2-(6'-Methylthio)hexylmalic acid <=> 3-(6'-Methylthio)hexylmalic acid (R08641, EC 4.2.1.170). Catalysed by 3-isopropylmalate/(R)-2-methylmalate dehydratase large subunit: IJ21_24310.
2-(7'-Methylthio)heptylmalic acid <=> 3-(7'-Methylthio)heptylmalic acid (R08645, EC 4.2.1.170). Catalysed by 3-isopropylmalate/(R)-2-methylmalate dehydratase large subunit: IJ21_24310.

[Modules complete in this genome]
Valine/isoleucine biosynthesis, pyruvate => valine / 2-oxobutanoate => isoleucine (M00019)
Ornithine biosynthesis, glutamate => ornithine (M00028)
Ectoine biosynthesis, aspartate => ectoine (M00033)
Citrate cycle, first carbon oxidation, oxaloacetate => 2-oxoglutarate (M00010)
Citrate cycle, second carbon oxidation, 2-oxoglutarate => oxaloacetate (M00011)
Leucine biosynthesis, 2-oxoisovalerate => 2-oxoisocaproate (M00432)
Pyruvate oxidation, pyruvate => acetyl-CoA (M00307)
